# beta-Alanine metabolism - Klebsiella pneumoniae subsp. pneumoniae KPNIH24
KEGG pathway kph00410
Organism: Klebsiella pneumoniae subsp. pneumoniae KPNIH24 (Prokaryotes > Bacteria > Enterobacteria > Klebsiella)
Derived from the reference map by orthology, which does not show that the pathway is active here.
Class: Metabolism > Metabolism of other amino acids

[Reactions]
- Propenoyl-CoA <=> 3-Hydroxypropionyl-CoA. 3-Hydroxypropionyl-CoA <=> Propenoyl-CoA + H2O (R03045, EC 4.2.1.17). Catalysed by enoyl-CoA hydratase: KPNIH24_16345; 3-hydroxyacyl-CoA dehydrogenase / enoyl-CoA hydratase / 3-hydroxybutyryl-CoA epimerase: fadJ (KPNIH24_09710); 3-hydroxyacyl-CoA dehydrogenase / enoyl-CoA hydratase / 3-hydroxybutyryl-CoA epimerase / enoyl-CoA isomerase: fadB (KPNIH24_00990).
- 3-Oxopropanoate => Acetyl-CoA. 3-Oxopropanoate + CoA + NAD+ <=> Acetyl-CoA + CO2 + NADH + H+ (R00705, EC 1.2.1.18, 1.2.1.27). Catalysed by malonate-semialdehyde dehydrogenase (acetylating) / methylmalonate-semialdehyde dehydrogenase: KPNIH24_02685.
- 3-Oxopropanoate => Acetyl-CoA. 3-Oxopropanoate + CoA + NADP+ <=> Acetyl-CoA + CO2 + NADPH + H+ (R00706, EC 1.2.1.18). Catalysed by malonate-semialdehyde dehydrogenase (acetylating) / methylmalonate-semialdehyde dehydrogenase: KPNIH24_02685.
- beta-Alanine <=> 3-Oxopropanoate. beta-Alanine + 2-Oxoglutarate <=> 3-Oxopropanoate + L-Glutamate (R00908, EC 2.6.1.19, 2.6.1.55). Catalysed by 4-aminobutyrate aminotransferase: KPNIH24_24820; 4-aminobutyrate aminotransferase / (S)-3-amino-2-methylpropionate transaminase / 5-aminovalerate transaminase: KPNIH24_23880; taurine---2-oxoglutarate transaminase: KPNIH24_21750.
- beta-Alanine => Pantothenate. ATP + (R)-Pantoate + beta-Alanine <=> AMP + Diphosphate + Pantothenate (R02473, EC 6.3.2.1). Catalysed by pantoate--beta-alanine ligase: panC (KPNIH24_04355).
- L-Aspartate => beta-Alanine. L-Aspartate <=> beta-Alanine + CO2 (R00489, EC 4.1.1.11). Catalysed by aspartate 1-decarboxylase: KPNIH24_04350.
- 3-Ureidopropionate <=> beta-Alanine. 3-Ureidopropionate + H2O <=> beta-Alanine + CO2 + Ammonia (R00905, EC 3.5.1.6). Catalysed by beta-ureidopropionase / N-carbamoyl-L-amino-acid hydrolase: KPNIH24_19560.
- 4-Aminobutyraldehyde => 4-Aminobutanoate. 4-Aminobutyraldehyde + NAD+ + H2O <=> 4-Aminobutanoate + NADH + H+ (R02549, EC 1.2.1.19). Catalysed by aminobutyraldehyde dehydrogenase: KPNIH24_13925.
- 1,3-Diaminopropane => 3-Aminopropanal. 1,3-Diaminopropane + Oxygen + H2O <=> 3-Aminopropanal + Ammonia + Hydrogen peroxide (R03139, EC 1.4.3.21). Catalysed by primary-amine oxidase: tynA (KPNIH24_16380).

[Compounds on the reference map, across all species]
Acetyl-CoA; L-Aspartate; Malonyl-CoA; beta-Alanine; Propanoyl-CoA; Uracil; L-Histidine; 3-Oxopropanoate; Spermidine; 4-Aminobutanoate; Malonate; Carnosine; 5,6-Dihydrouracil; 4-Aminobutyraldehyde; Spermine; Propynoate; Pantothenate; Propenoyl-CoA; 1,3-Diaminopropane; 3-Hydroxypropanoate; N-Acetyl-beta-alanine; beta-Alanyl-N(pi)-methyl-L-histidine; beta-Alanyl-CoA; 3-Ureidopropionate; D-4'-Phosphopantothenate; Quinolinate; beta-Alanyl-L-arginine; beta-Alanyl-L-lysine; 3-Aminopropanal; 3-Hydroxypropionyl-CoA; beta-Nitropropanoate; 3-Aminopropiononitrile

[Related pathways]
- Fatty acid biosynthesis; Pyrimidine metabolism; Alanine, aspartate and glutamate metabolism; Arginine and proline metabolism; Cyanoamino acid metabolism; Propanoate metabolism; Pantothenate and CoA biosynthesis
